# Metabolic pathways - Staphylococcus haemolyticus JCSC1435 (part 6 of 6)
KEGG pathway sha01100
Organism: Staphylococcus haemolyticus JCSC1435 (Prokaryotes > Bacteria > Bacilli > Staphylococcus)
The steps and any description are KEGG's general ones. This genome's genes are matched to them by orthology.

## Further reactions
* alpha-Kojibiosyldiacylglycerol <=> Glycerophosphoglycoglycerolipid. Phosphatidylglycerol + alpha-Kojibiosyldiacylglycerol <=> 1,2-Diacyl-sn-glycerol + Glycerophosphoglycoglycerolipid (R10849, EC 2.7.8.20). Catalysed by lipoteichoic acid synthase: unnamed protein product.
* N-Acetyl-D-glucosamine 6-phosphate <=> D-Glucosamine 6-phosphate. N-Acetyl-D-glucosamine 6-phosphate + H2O <=> D-Glucosamine 6-phosphate + Acetate (R02059, EC 3.5.1.25). Catalysed by N-acetylglucosamine-6-phosphate deacetylase: unnamed protein product (SH0276).
* N-Acetyl-D-glucosamine 6-phosphate <=> N-Acetyl-D-mannosamine 6-phosphate (R02087, EC 5.1.3.9). Catalysed by N-acylglucosamine-6-phosphate 2-epimerase: unnamed protein product (SH0279).
* N-Acetyl-D-glucosamine 6-phosphate <=> N-Acetylmuramic acid 6-phosphate. (R)-Lactate + N-Acetyl-D-glucosamine 6-phosphate <=> N-Acetylmuramic acid 6-phosphate + H2O (R08555, EC 4.2.1.126). Catalysed by N-acetylmuramic acid 6-phosphate etherase: unnamed protein product (SH0742).
* CDP-diacylglycerol <=> Phosphatidylglycerophosphate. CDP-diacylglycerol + sn-Glycerol 3-phosphate <=> CMP + Phosphatidylglycerophosphate (R01801, EC 2.7.8.5). Catalysed by CDP-diacylglycerol---glycerol-3-phosphate 3-phosphatidyltransferase: pgsA (SH1630).
* Phosphatidylglycerophosphate <=> Phosphatidylglycerol. Phosphatidylglycerophosphate + H2O <=> Phosphatidylglycerol + Orthophosphate (R02029, EC 3.1.3.27). Catalysed by phosphatidylglycerophosphatase: unnamed protein product (SH1317).
* Cardiolipin <=> Phosphatidylglycerol. 2 Phosphatidylglycerol <=> Cardiolipin + Glycerol (R07390, EC 2.7.8.-). Catalysed by cardiolipin synthase A/B: unnamed protein product (SH0947), unnamed protein product (SH1590).
* D-Glucose 6-phosphate <=> D-Glucose. ATP + D-Glucose <=> ADP + D-Glucose 6-phosphate (R00299, EC 2.7.1.2). Catalysed by glucokinase: glcK.
* D-Glucose 6-phosphate <=> D-Fructose 6-phosphate (R00771, EC 5.3.1.9). Catalysed by glucose-6-phosphate isomerase: pgi.
* D-Ornithine <=> 5-Amino-2-oxopentanoic acid. D-Ornithine + 2-Oxo acid <=> 5-Amino-2-oxopentanoic acid + D-Amino acid (R02459, EC 2.6.1.21). Catalysed by D-alanine transaminase: dat.
* Glutathione <=> Cys-Gly. Glutathione + H2O <=> Cys-Gly + L-Glutamate (R00494, EC 3.4.19.13). Catalysed by gamma-glutamyltranspeptidase / glutathione hydrolase: unnamed protein product (SH0535).
* Cys-Gly <=> Glycine + L-Cysteine. Cys-Gly + H2O <=> L-Cysteine + Glycine (R00899, EC 3.4.11.1). Catalysed by leucyl aminopeptidase: ampA (SH2009).
* Glutathione <=> (5-L-Glutamyl)-L-amino acid. Glutathione + L-Amino acid <=> Cys-Gly + (5-L-Glutamyl)-L-amino acid (R01262, EC 2.3.2.2). Catalysed by gamma-glutamyltranspeptidase / glutathione hydrolase: unnamed protein product.
* R-S-Glutathione <=> R-S-Cysteinylglycine. R-S-Glutathione + H2O <=> R-S-Cysteinylglycine + L-Glutamate (R03916, EC 2.3.2.2). Catalysed by gamma-glutamyltranspeptidase / glutathione hydrolase: unnamed protein product.
* R-S-Cysteinylglycine <=> S-Substituted L-cysteine. R-S-Cysteinylglycine + H2O <=> S-Substituted L-cysteine + Glycine (R04951, EC 3.4.11.1). Catalysed by leucyl aminopeptidase: ampA.
* Glutathione disulfide <=> Glutathione. 2 Glutathione + NADP+ <=> Glutathione disulfide + NADPH + H+ (R00115, EC 1.8.1.7). Catalysed by glutathione reductase (NADPH): unnamed protein product (SH0217).
* Glutathione disulfide <=> Glutathione. Hydrogen peroxide + 2 Glutathione <=> Glutathione disulfide + 2 H2O (R00274, EC 1.11.1.9). Catalysed by glutathione peroxidase: bsaA (SH1604).
* Nitroalkane <=> Nitrite. Ethylnitronate + Oxygen + Reduced FMN <=> Acetaldehyde + Nitrite + FMN + H2O (R00025, EC 1.13.12.16). Catalysed by nitronate monooxygenase: unnamed protein product (SH0043), unnamed protein product (SH2032).
* 4-Hydroxy-2-oxoglutarate <=> Glyoxylate. 4-Hydroxy-2-oxoglutarate <=> Pyruvate + Glyoxylate (R00470, EC 4.1.3.42). Catalysed by 2-dehydro-3-deoxyphosphogluconate aldolase / (4S)-4-hydroxy-2-oxoglutarate aldolase: unnamed protein product.
* L-Asparagine <=> L-Aspartate. L-Asparagine + H2O <=> L-Aspartate + Ammonia (R00485, EC 3.5.1.1). Catalysed by L-asparaginase: ansA (SH1433).
* ITP <=> IMP. ITP + H2O <=> IMP + Diphosphate (R00720, EC 3.6.1.66). Catalysed by XTP/dITP diphosphohydrolase: unnamed protein product.
* ITP <=> IDP. ATP + IDP <=> ADP + ITP (R00722, EC 2.7.4.6). Catalysed by nucleoside-diphosphate kinase: ndk.
* Ethanol <=> Acetaldehyde. Ethanol + NAD+ <=> Acetaldehyde + NADH + H+ (R00754, EC 1.1.1.1). Catalysed by alcohol dehydrogenase: adhC.
* D-Sorbitol <=> D-Fructose. D-Sorbitol + NAD+ <=> D-Fructose + NADH + H+ (R00875, EC 1.1.1.14). Catalysed by L-iditol 2-dehydrogenase: gutB.
* D-Ribose <=> D-Ribose 5-phosphate. ATP + D-Ribose <=> ADP + D-Ribose 5-phosphate (R01051, EC 2.7.1.15). Catalysed by ribokinase: rbsK (SH0175).
* ADP-ribose <=> D-Ribose 5-phosphate. ADP-ribose + H2O <=> AMP + D-Ribose 5-phosphate (R01054, EC 3.6.1.13, 3.6.1.-). Catalysed by ADP-ribose diphosphatase: SH1417.
* O-Acetyl-L-homoserine <=> L-Homocysteine. O-Acetyl-L-homoserine + Hydrogen sulfide <=> L-Homocysteine + Acetate (R01287, EC 2.5.1.49). Catalysed by O-acetylhomoserine (thiol)-lyase: cysD.
* 2-Oxosuccinamate <=> Oxaloacetate. 2-Oxosuccinamate + H2O <=> Oxaloacetate + Ammonia (R00348, EC 3.5.1.3). Catalysed by omega-amidase: unnamed protein product.
* Acyl-[acyl-carrier protein] <=> trans-2,3-Dehydroacyl-[acyl-carrier protein]. Acyl-[acyl-carrier protein] + NADP+ <=> trans-2,3-Dehydroacyl-[acyl-carrier protein] + NADPH + H+ (R01404, EC 1.3.1.10). Catalysed by enoyl-[acyl-carrier protein] reductase I: fabI.
* Deoxycytidine <=> dCMP. dCMP + H2O <=> Deoxycytidine + Orthophosphate (R01664, EC 3.1.3.5). Catalysed by 2',3'-cyclic-nucleotide 2'-phosphodiesterase / 3'-nucleotidase / 5'-nucleotidase: unnamed protein product.
* Deoxycytidine <=> dCMP. ATP + Deoxycytidine <=> ADP + dCMP (R01666, EC 2.7.1.74). Catalysed by deoxyadenosine/deoxycytidine kinase: unnamed protein product.
* (R)-S-Lactoylglutathione <=> (R)-Lactate. (R)-S-Lactoylglutathione + H2O <=> Glutathione + (R)-Lactate (R01736, EC 3.1.2.6). Catalysed by hydroxyacylglutathione hydrolase: unnamed protein product (SH1371).
* O-Acetyl-L-homoserine <=> L-Homoserine. Acetyl-CoA + L-Homoserine <=> CoA + O-Acetyl-L-homoserine (R01776, EC 2.3.1.31). Catalysed by homoserine O-acetyltransferase/O-succinyltransferase: unnamed protein product.
* O-Acetyl-L-homoserine <=> L-Homocysteine. O-Acetyl-L-homoserine + Thiosulfate + Thioredoxin + H+ <=> L-Homocysteine + Sulfite + Thioredoxin disulfide + Acetate (R02026). Catalysed by cystathionine gamma-synthase: unnamed protein product; O-acetylhomoserine (thiol)-lyase: cysD.
* Imidazole-4-acetaldehyde <=> Imidazole-4-acetate. Imidazole-4-acetaldehyde + NAD+ + H2O <=> Imidazole-4-acetate + NADH + H+ (R04065, EC 1.2.1.3). Catalysed by aldehyde dehydrogenase (NAD+): aldA, unnamed protein product.
* D-Mannitol 1-phosphate <=> D-Fructose 6-phosphate. D-Mannitol 1-phosphate + NAD+ <=> D-Fructose 6-phosphate + NADH + H+ (R00758, EC 1.1.1.17). Catalysed by mannitol-1-phosphate 5-dehydrogenase: mtlD (SH0232).
* (S)-Lactaldehyde <=> (S)-Lactate. (S)-Lactaldehyde + NAD+ + H2O <=> (S)-Lactate + NADH + H+ (R01446, EC 1.2.1.22). Catalysed by lactaldehyde dehydrogenase / glycolaldehyde dehydrogenase: unnamed protein product.
* Nicotinamide-beta-riboside <=> Nicotinamide. Nicotinamide-beta-riboside + Orthophosphate <=> Nicotinamide + alpha-D-Ribose 1-phosphate (R02294, EC 2.4.2.1). Catalysed by purine-nucleoside phosphorylase: deoD.
* Nicotinamide-beta-riboside <=> Nicotinamide D-ribonucleotide. Nicotinamide D-ribonucleotide + H2O <=> Nicotinamide-beta-riboside + Orthophosphate (R02323, EC 3.1.3.5). Catalysed by 2',3'-cyclic-nucleotide 2'-phosphodiesterase / 3'-nucleotidase / 5'-nucleotidase: unnamed protein product.
* Nicotinamide D-ribonucleotide <=> NAD+. ATP + Nicotinamide D-ribonucleotide <=> Diphosphate + NAD+ (R00137, EC 2.7.7.18). Catalysed by nicotinate-nucleotide adenylyltransferase: unnamed protein product.
* Deoxycytidine <=> Deoxyuridine. Deoxycytidine + H2O <=> Deoxyuridine + Ammonia (R02485, EC 3.5.4.5). Catalysed by cytidine deaminase: cdd.
* Deoxyuridine <=> dUMP. ATP + Deoxyuridine <=> ADP + dUMP (R02099, EC 2.7.1.21). Catalysed by thymidine kinase: tdk.
* Deoxyuridine <=> dUMP. dUMP + H2O <=> Deoxyuridine + Orthophosphate (R02102, EC 3.1.3.5). Catalysed by 2',3'-cyclic-nucleotide 2'-phosphodiesterase / 3'-nucleotidase / 5'-nucleotidase: unnamed protein product.
* Deoxyuridine <=> Uracil. Deoxyuridine + Orthophosphate <=> Uracil + 2-Deoxy-D-ribose 1-phosphate (R02484, EC 2.4.2.2, 2.4.2.1). Catalysed by pyrimidine-nucleoside phosphorylase: deoA; purine-nucleoside phosphorylase: deoD.
* Mannitol <=> D-Mannitol 1-phosphate. Protein N(pi)-phospho-L-histidine + Mannitol <=> Protein histidine + D-Mannitol 1-phosphate (R02704, EC 2.7.1.197). Catalysed by mannitol PTS system EIIA component: mtlA (SH0233); mannitol PTS system EIICBA or EIICB component: mtlF (SH0235).
* beta-D-Fructose 6-phosphate <=> alpha-D-Glucose 6-phosphate. alpha-D-Glucose 6-phosphate <=> beta-D-Fructose 6-phosphate (R02740, EC 5.3.1.9). Catalysed by glucose-6-phosphate isomerase: pgi.
* 2-Deoxy-D-ribose 1-phosphate <=> 2-Deoxy-D-ribose 5-phosphate (R02749, EC 5.4.2.7). Catalysed by phosphopentomutase: drm.
* 2-Deoxy-D-ribose 5-phosphate <=> D-Glyceraldehyde 3-phosphate. 2-Deoxy-D-ribose 5-phosphate <=> D-Glyceraldehyde 3-phosphate + Acetaldehyde (R01066, EC 4.1.2.4). Catalysed by deoxyribose-phosphate aldolase: dra (SH0897).
* 2-Deoxy-D-ribose 5-phosphate <=> Deoxyribose. 2-Deoxy-D-ribose 5-phosphate + ADP <=> Deoxyribose + ATP (R02750, EC 2.7.1.15). Catalysed by ribokinase: rbsK.
* 3-Oxoacyl-[acyl-carrier protein] <=> (3R)-3-Hydroxyacyl-[acyl-carrier protein]. (3R)-3-Hydroxyacyl-[acyl-carrier protein] + NADP+ <=> 3-Oxoacyl-[acyl-carrier protein] + NADPH + H+ (R02767, EC 1.1.1.100). Catalysed by 3-oxoacyl-[acyl-carrier protein] reductase: unnamed protein product, fabG.
* (3R)-3-Hydroxyacyl-[acyl-carrier protein] <=> trans-2,3-Dehydroacyl-[acyl-carrier protein]. (3R)-3-Hydroxyacyl-[acyl-carrier protein] <=> trans-2,3-Dehydroacyl-[acyl-carrier protein] + H2O (R10208, EC 4.2.1.59). Catalysed by 3-hydroxyacyl-[acyl-carrier-protein] dehydratase: fabA.
* UDP-N-acetylmuramoyl-L-alanine <=> UDP-N-acetylmuramoyl-L-alanyl-D-glutamate. ATP + UDP-N-acetylmuramoyl-L-alanine + D-Glutamate <=> ADP + Orthophosphate + UDP-N-acetylmuramoyl-L-alanyl-D-glutamate (R02783, EC 6.3.2.9). Catalysed by UDP-N-acetylmuramoylalanine--D-glutamate ligase: murD (SH1732).
* UDP-N-acetylmuramoyl-L-alanyl-D-glutamate <=> UDP-N-acetylmuramoyl-L-alanyl-gamma-D-glutamyl-L-lysine. ATP + UDP-N-acetylmuramoyl-L-alanyl-D-glutamate + L-Lysine <=> ADP + Orthophosphate + UDP-N-acetylmuramoyl-L-alanyl-gamma-D-glutamyl-L-lysine (R02786, EC 6.3.2.7). Catalysed by UDP-N-acetylmuramoyl-L-alanyl-D-glutamate-L-lysine ligase: murE (SH1941).
* UDP-N-acetylmuramoyl-L-alanyl-gamma-D-glutamyl-L-lysine <=> UDPMurNAc(oyl-L-Ala-D-gamma-Glu-L-Lys-D-Ala-D-Ala). ATP + UDP-N-acetylmuramoyl-L-alanyl-gamma-D-glutamyl-L-lysine + D-Alanyl-D-alanine <=> ADP + Orthophosphate + UDPMurNAc(oyl-L-Ala-D-gamma-Glu-L-Lys-D-Ala-D-Ala) (R04573, EC 6.3.2.10). Catalysed by UDP-N-acetylmuramoyl-tripeptide--D-alanyl-D-alanine ligase: murF, unnamed protein product.
* UDPMurNAc(oyl-L-Ala-D-gamma-Glu-L-Lys-D-Ala-D-Ala) <=> MurAc(oyl-L-Ala-D-gamma-Glu-L-Lys-D-Ala-D-Ala)-diphospho-undecaprenol. UDPMurNAc(oyl-L-Ala-D-gamma-Glu-L-Lys-D-Ala-D-Ala) + di-trans,poly-cis-Undecaprenyl phosphate <=> UMP + MurAc(oyl-L-Ala-D-gamma-Glu-L-Lys-D-Ala-D-Ala)-diphospho-undecaprenol (R05629, EC 2.7.8.13). Catalysed by phospho-N-acetylmuramoyl-pentapeptide-transferase: mraY.
* MurAc(oyl-L-Ala-D-gamma-Glu-L-Lys-D-Ala-D-Ala)-diphospho-undecaprenol <=> Undecaprenyl-diphospho-N-acetylmuramoyl-(N-acetylglucosamine)-L-alanyl-gamma-D-glutamyl-L-lysyl-D-alanyl-D-alanine. MurAc(oyl-L-Ala-D-gamma-Glu-L-Lys-D-Ala-D-Ala)-diphospho-undecaprenol + UDP-N-acetyl-alpha-D-glucosamine <=> Undecaprenyl-diphospho-N-acetylmuramoyl-(N-acetylglucosamine)-L-alanyl-gamma-D-glutamyl-L-lysyl-D-alanyl-D-alanine + UDP (R05662, EC 2.4.1.227). Catalysed by UDP-N-acetylglucosamine--N-acetylmuramyl-(pentapeptide) pyrophosphoryl-undecaprenol N-acetylglucosamine transferase: murG.
* Undecaprenyl-diphospho-N-acetylmuramoyl-(N-acetylglucosamine)-L-alanyl-gamma-D-glutamyl-L-lysyl-D-alanyl-D-alanine <=> Undecaprenyl-diphospho-N-acetylmuramoyl-(N-acetylglucosamine)-L-alanyl-D-isoglutaminyl-L-lysyl-D-alanyl-D-alanine. ATP + Undecaprenyl-diphospho-N-acetylmuramoyl-(N-acetylglucosamine)-L-alanyl-gamma-D-glutamyl-L-lysyl-D-alanyl-D-alanine + Ammonia <=> ADP + Orthophosphate + Undecaprenyl-diphospho-N-acetylmuramoyl-(N-acetylglucosamine)-L-alanyl-D-isoglutaminyl-L-lysyl-D-alanyl-D-alanine (R05030, EC 6.3.5.13). Catalysed by lipid II isoglutaminyl synthase (glutamine-hydrolysing): unnamed protein product (SH1062); lipid II isoglutaminyl synthase (glutamine-hydrolysing): unnamed protein product (SH1061).
* Undecaprenyl-diphospho-N-acetylmuramoyl-(N-acetylglucosamine)-L-alanyl-D-isoglutaminyl-L-lysyl-D-alanyl-D-alanine <=> Undecaprenyl-diphospho-N-acetylmuramoyl-(N-acetylglucosamine)-L-alanyl-D-isoglutaminyl-L-lysyl-(glycyl)-D-alanyl-D-alanine. Glycyl-tRNA(Gly) + Undecaprenyl-diphospho-N-acetylmuramoyl-(N-acetylglucosamine)-L-alanyl-D-isoglutaminyl-L-lysyl-D-alanyl-D-alanine <=> tRNA(Gly) + Undecaprenyl-diphospho-N-acetylmuramoyl-(N-acetylglucosamine)-L-alanyl-D-isoglutaminyl-L-lysyl-(glycyl)-D-alanyl-D-alanine (R08776, EC 2.3.2.16). Catalysed by peptidoglycan pentaglycine glycine transferase (the first glycine): fmtB (SH0790).
* Undecaprenyl-diphospho-N-acetylmuramoyl-(N-acetylglucosamine)-L-alanyl-D-isoglutaminyl-L-lysyl-(glycyl)-D-alanyl-D-alanine <=> Undecaprenyl-diphospho-N-acetylmuramoyl-(N-acetylglucosamine)-L-alanyl-D-isoglutaminyl-L-lysyl-(glycyl)3-D-alanyl-D-alanine. 2 Glycyl-tRNA(Gly) + Undecaprenyl-diphospho-N-acetylmuramoyl-(N-acetylglucosamine)-L-alanyl-D-isoglutaminyl-L-lysyl-(glycyl)-D-alanyl-D-alanine <=> 2 tRNA(Gly) + Undecaprenyl-diphospho-N-acetylmuramoyl-(N-acetylglucosamine)-L-alanyl-D-isoglutaminyl-L-lysyl-(glycyl)3-D-alanyl-D-alanine (R08777, EC 2.3.2.17). Catalysed by peptidoglycan pentaglycine glycine transferase (the second and third glycine): femA (SH1532).
* Undecaprenyl-diphospho-N-acetylmuramoyl-(N-acetylglucosamine)-L-alanyl-D-isoglutaminyl-L-lysyl-(glycyl)3-D-alanyl-D-alanine <=> Undecaprenyl-diphospho-N-acetylmuramoyl-(N-acetylglucosamine)-L-alanyl-D-isoglutaminyl-L-lysyl-(glycyl)5-D-alanyl-D-alanine. 2 Glycyl-tRNA(Gly) + Undecaprenyl-diphospho-N-acetylmuramoyl-(N-acetylglucosamine)-L-alanyl-D-isoglutaminyl-L-lysyl-(glycyl)3-D-alanyl-D-alanine <=> 2 tRNA(Gly) + Undecaprenyl-diphospho-N-acetylmuramoyl-(N-acetylglucosamine)-L-alanyl-D-isoglutaminyl-L-lysyl-(glycyl)5-D-alanyl-D-alanine (R08778, EC 2.3.2.18). Catalysed by peptidoglycan pentaglycine glycine transferase (the fourth and fifth glycine): femB (SH1531).
* Undecaprenyl-diphospho-N-acetylmuramoyl-(N-acetylglucosamine)-L-alanyl-gamma-D-glutamyl-L-lysyl-(L-alanyl)-D-alanyl-D-alanine <=> Undecaprenyl-diphospho-N-acetylmuramoyl-(N-acetylglucosamine)-L-alanyl-gamma-D-glutamyl-L-lysyl-(L-alanyl-L-alanyl)-D-alanyl-D-alanine. L-Alanyl-tRNA + Undecaprenyl-diphospho-N-acetylmuramoyl-(N-acetylglucosamine)-L-alanyl-gamma-D-glutamyl-L-lysyl-(L-alanyl)-D-alanyl-D-alanine <=> tRNA(Ala) + Undecaprenyl-diphospho-N-acetylmuramoyl-(N-acetylglucosamine)-L-alanyl-gamma-D-glutamyl-L-lysyl-(L-alanyl-L-alanyl)-D-alanyl-D-alanine (R08780, EC 2.3.2.-). Catalysed by alanine adding enzyme: fmhC (SH1666).
* XTP <=> Xanthosine 5'-phosphate. XTP + H2O <=> Xanthosine 5'-phosphate + Diphosphate (R02720, EC 3.6.1.66). Catalysed by XTP/dITP diphosphohydrolase: unnamed protein product.
* Pantetheine <=> Pantetheine 4'-phosphate. ATP + Pantetheine <=> ADP + Pantetheine 4'-phosphate (R02971, EC 2.7.1.33). Catalysed by type II pantothenate kinase: unnamed protein product.
* 3-Mercaptolactate <=> Mercaptopyruvate. 3-Mercaptolactate + NAD+ <=> Mercaptopyruvate + NADH + H+ (R03104, EC 1.1.1.27). Catalysed by L-lactate dehydrogenase: unnamed protein product.
* UDP-N-acetylmuramoyl-L-alanine <=> UDP-N-acetylmuramate. ATP + UDP-N-acetylmuramate + L-Alanine <=> ADP + Orthophosphate + UDP-N-acetylmuramoyl-L-alanine (R03193, EC 6.3.2.8). Catalysed by UDP-N-acetylmuramate--alanine ligase: murC (SH1182).
* O-Acetyl-L-homoserine <=> L-Cystathionine. O-Acetyl-L-homoserine + L-Cysteine <=> L-Cystathionine + Acetate (R03217, EC 2.5.1.48). Catalysed by cystathionine gamma-synthase: unnamed protein product.
* 4-Trimethylammoniobutanal <=> 4-Trimethylammoniobutanoate. 4-Trimethylammoniobutanal + NAD+ + H2O <=> 4-Trimethylammoniobutanoate + NADH + H+ (R03283, EC 1.2.1.3). Catalysed by aldehyde dehydrogenase (NAD+): aldA, unnamed protein product.
* 2',3'-Cyclic AMP <=> 3'-AMP. 2',3'-Cyclic AMP + H2O <=> 3'-AMP (R03537, EC 3.1.4.16). Catalysed by 2',3'-cyclic-nucleotide 2'-phosphodiesterase / 3'-nucleotidase: unnamed protein product (SH0317); 2',3'-cyclic-nucleotide 2'-phosphodiesterase / 3'-nucleotidase / 5'-nucleotidase: unnamed protein product; 2',3'-cyclic-nucleotide 2'-phosphodiesterase: unnamed protein product (SH1625).
* 3'-AMP <=> Adenosine. 3'-AMP + H2O <=> Adenosine + Orthophosphate (R01562, EC 3.1.3.6). Catalysed by 2',3'-cyclic-nucleotide 2'-phosphodiesterase / 3'-nucleotidase: unnamed protein product; 2',3'-cyclic-nucleotide 2'-phosphodiesterase / 3'-nucleotidase / 5'-nucleotidase: unnamed protein product.
* 2',3'-Cyclic UMP <=> 3'-UMP. 2',3'-Cyclic UMP + H2O <=> 3'-UMP (R03538, EC 3.1.4.16). Catalysed by 2',3'-cyclic-nucleotide 2'-phosphodiesterase / 3'-nucleotidase: unnamed protein product; 2',3'-cyclic-nucleotide 2'-phosphodiesterase / 3'-nucleotidase / 5'-nucleotidase: unnamed protein product; 2',3'-cyclic-nucleotide 2'-phosphodiesterase: unnamed protein product.
* 3'-UMP <=> Uridine. 3'-UMP + H2O <=> Uridine + Orthophosphate (R01877, EC 3.1.3.6). Catalysed by 2',3'-cyclic-nucleotide 2'-phosphodiesterase / 3'-nucleotidase: unnamed protein product; 2',3'-cyclic-nucleotide 2'-phosphodiesterase / 3'-nucleotidase / 5'-nucleotidase: unnamed protein product.
* Carbamate <=> Carbamoyl phosphate. ATP + Carbamate <=> ADP + Carbamoyl phosphate (R01395, EC 2.7.2.2, 6.3.5.5). Catalysed by carbamate kinase: unnamed protein product; carbamoyl-phosphate synthase large subunit: unnamed protein product, pyrAB; carbamoyl-phosphate synthase small subunit: pyrAA.
* L-Selenocysteine <=> L-Alanine + Hydrogen selenide. L-Selenocysteine + Reduced acceptor <=> Hydrogen selenide + L-Alanine + Acceptor (R03599, EC 4.4.1.16). Catalysed by cysteine desulfurase / selenocysteine lyase: unnamed protein product (SH2037).
* Phylloquinone <=> Phylloquinol. Phylloquinone + NADH + H+ <=> Phylloquinol + NAD+ (R03816, EC 1.6.5.2). Catalysed by NAD(P)H dehydrogenase (quinone): unnamed protein product.
* Glutaminyl-tRNA <=> L-Glutamyl-tRNA(Gln). Glutaminyl-tRNA + L-Glutamate + Orthophosphate + ADP <=> L-Glutamyl-tRNA(Gln) + L-Glutamine + ATP + H2O (R03905, EC 6.3.5.7). Catalysed by aspartyl-tRNA(Asn)/glutamyl-tRNA(Gln) amidotransferase subunit A: gatA (SH1052); aspartyl-tRNA(Asn)/glutamyl-tRNA(Gln) amidotransferase subunit B: gatB (SH1053); aspartyl-tRNA(Asn)/glutamyl-tRNA(Gln) amidotransferase subunit C: gatC (SH1051).
* L-Glutamyl-tRNA(Gln) <=> L-Glutamate. ATP + L-Glutamate + tRNA(Gln) <=> AMP + Diphosphate + L-Glutamyl-tRNA(Gln) (R03651, EC 6.1.1.24). Catalysed by nondiscriminating glutamyl-tRNA synthetase: gltX.
* 2',3'-Cyclic CMP <=> 3'-CMP. 2',3'-Cyclic CMP + H2O <=> 3'-CMP (R03929, EC 3.1.4.16). Catalysed by 2',3'-cyclic-nucleotide 2'-phosphodiesterase / 3'-nucleotidase: unnamed protein product; 2',3'-cyclic-nucleotide 2'-phosphodiesterase / 3'-nucleotidase / 5'-nucleotidase: unnamed protein product; 2',3'-cyclic-nucleotide 2'-phosphodiesterase: unnamed protein product.
* 3'-CMP <=> Cytidine. 3'-CMP + H2O <=> Cytidine + Orthophosphate (R02370, EC 3.1.3.6). Catalysed by 2',3'-cyclic-nucleotide 2'-phosphodiesterase / 3'-nucleotidase: unnamed protein product; 2',3'-cyclic-nucleotide 2'-phosphodiesterase / 3'-nucleotidase / 5'-nucleotidase: unnamed protein product.
* 5-Hydroxyindoleacetaldehyde <=> 5-Hydroxyindoleacetate. 5-Hydroxyindoleacetaldehyde + NAD+ + H2O <=> 5-Hydroxyindoleacetate + H+ + NADH (R04903, EC 1.2.1.3). Catalysed by aldehyde dehydrogenase (NAD+): aldA, unnamed protein product.
* 5-Hydroxykynurenamine <=> 5-Hydroxykynurenine. 5-Hydroxykynurenamine + CO2 <=> 5-Hydroxykynurenine (R04909, EC 4.1.1.28). Catalysed by aromatic-L-amino-acid/L-tryptophan decarboxylase: unnamed protein product.
* L-Selenocysteine <=> L-Selenocystathionine. O-Phosphorylhomoserine + L-Selenocysteine <=> L-Selenocystathionine + Orthophosphate (R04944, EC 2.5.1.48). Catalysed by cystathionine gamma-synthase: unnamed protein product.
* L-Selenocystathionine <=> Selenohomocysteine. L-Selenocystathionine + H2O <=> Selenohomocysteine + Ammonia + Pyruvate (R04941, EC 4.4.1.13). Catalysed by cysteine-S-conjugate beta-lyase: unnamed protein product; cysteine-S-conjugate beta-lyase: unnamed protein product.
* Selenohomocysteine <=> L-Selenomethionine. Selenohomocysteine + 5-Methyltetrahydropteroyltri-L-glutamate <=> L-Selenomethionine + Tetrahydropteroyltri-L-glutamate (R09365, EC 2.1.1.13, 2.1.1.14). Catalysed by 5-methyltetrahydropteroyltriglutamate--homocysteine methyltransferase: metE; methionine synthase / methylenetetrahydrofolate reductase (NADH): unnamed protein product.
* L-Selenomethionine <=> Selenomethionyl-tRNA(Met). ATP + L-Selenomethionine + tRNA(Met) <=> AMP + Diphosphate + Selenomethionyl-tRNA(Met) (R04773, EC 6.1.1.10). Catalysed by methionyl-tRNA synthetase: metS (SH2521).
* L-Selenocysteine <=> L-Selenocystathionine. O-Succinyl-L-homoserine + L-Selenocysteine <=> L-Selenocystathionine + Succinate (R04946, EC 2.5.1.48). Catalysed by cystathionine gamma-synthase: unnamed protein product.
* D-Urobilinogen <=> Bilirubin beta-diglucuronide. Bilirubin beta-diglucuronide + 2 H2O + 3 Reduced acceptor <=> D-Urobilinogen + 2 D-Glucuronate + 3 Acceptor (R04979, EC 3.2.1.31). Catalysed by beta-glucuronidase: SH2645.
* 2',3'-Cyclic GMP <=> Guanosine 3'-phosphate. 2',3'-Cyclic GMP + H2O <=> Guanosine 3'-phosphate (R05135, EC 3.1.4.16). Catalysed by 2',3'-cyclic-nucleotide 2'-phosphodiesterase / 3'-nucleotidase: unnamed protein product; 2',3'-cyclic-nucleotide 2'-phosphodiesterase / 3'-nucleotidase / 5'-nucleotidase: unnamed protein product; 2',3'-cyclic-nucleotide 2'-phosphodiesterase: unnamed protein product.
* Guanosine 3'-phosphate <=> Guanosine. Guanosine 3'-phosphate + H2O <=> Guanosine + Orthophosphate (R02148, EC 3.1.3.6). Catalysed by 2',3'-cyclic-nucleotide 2'-phosphodiesterase / 3'-nucleotidase: unnamed protein product; 2',3'-cyclic-nucleotide 2'-phosphodiesterase / 3'-nucleotidase / 5'-nucleotidase: unnamed protein product.
* trans-3-Chloroacrylic acid <=> trans-3-Chloroallyl aldehyde. trans-3-Chloroallyl aldehyde + H2O <=> trans-3-Chloroacrylic acid + 2 H+ (R05237, EC 1.2.1.3). Catalysed by aldehyde dehydrogenase (NAD+): aldA, unnamed protein product.
* trans-3-Chloroallyl aldehyde <=> trans-3-Chloro-2-propene-1-ol. trans-3-Chloro-2-propene-1-ol + NAD+ <=> trans-3-Chloroallyl aldehyde + NADH + H+ (R05233, EC 1.1.1.1). Catalysed by alcohol dehydrogenase: adhC.
* cis-3-Chloroacrylic acid <=> cis-3-Chloroallyl aldehyde. cis-3-Chloroallyl aldehyde + H2O <=> cis-3-Chloroacrylic acid + 2 H+ (R05238, EC 1.2.1.3). Catalysed by aldehyde dehydrogenase (NAD+): aldA, unnamed protein product.
* cis-3-Chloroallyl aldehyde <=> cis-3-Chloro-2-propene-1-ol. cis-3-Chloro-2-propene-1-ol + NAD+ <=> cis-3-Chloroallyl aldehyde + NADH + H+ (R05234, EC 1.1.1.1). Catalysed by alcohol dehydrogenase: adhC.
* Chloroacetic acid <=> Chloroacetaldehyde. Chloroacetaldehyde + NAD+ + H2O <=> Chloroacetic acid + NADH + H+ (R05286, EC 1.2.1.3). Catalysed by aldehyde dehydrogenase (NAD+): aldA, unnamed protein product.
* 4-Chlorocatechol <=> 5-Chloro-2-hydroxymuconic semialdehyde. 4-Chlorocatechol + Oxygen <=> 5-Chloro-2-hydroxymuconic semialdehyde (R05406, EC 1.13.11.2). Catalysed by catechol 2,3-dioxygenase: unnamed protein product.
* L-Allothreonine <=> Glycine. L-Allothreonine <=> Glycine + Acetaldehyde (R06171, EC 4.1.2.48). Catalysed by threonine aldolase: unnamed protein product.
* (R)-Lipoate <=> Lipoyl-AMP. ATP + (R)-Lipoate <=> Diphosphate + Lipoyl-AMP (R07770, EC 6.3.1.20). Catalysed by lipoate---protein ligase: unnamed protein product, lplA.
* Propan-2-ol <=> Acetone. Propan-2-ol + NAD+ <=> Acetone + NADH + H+ (R10703, EC 1.1.1.-). Catalysed by alcohol dehydrogenase: SH0522.
* (S)-2-Aminobutanoate <=> 2-Oxobutanoate. (S)-2-Aminobutanoate + 2-Oxoglutarate <=> 2-Oxobutanoate + L-Glutamate (R10991, EC 2.6.1.42). Catalysed by branched-chain amino acid aminotransferase: ilvE.
* (R)-Lipoate <=> Enzyme N6-(lipoyl)lysine. ATP + (R)-Lipoate + [Lipoyl-carrier protein]-L-lysine <=> Protein N6-(lipoyl)lysine + AMP + Diphosphate (R11143, EC 6.3.1.20). Catalysed by lipoate---protein ligase: unnamed protein product, lplA.
* Isomaltose <=> D-Glucose. Isomaltose + H2O <=> alpha-D-Glucose + D-Glucose (R01718, EC 3.2.1.10). Catalysed by oligo-1,6-glucosidase: malL.
* Acyl-[acyl-carrier protein] <=> Acyl phosphate. Acyl-[acyl-carrier protein] + Orthophosphate <=> Acyl phosphate + Acyl-carrier protein (R12240, EC 2.3.1.274). Catalysed by phosphate acyltransferase: plsX (SH1685).
* (R)-Lipoate <=> Lipoylprotein. ATP + (R)-Lipoate + Glycine cleavage system H <=> Lipoylprotein + AMP + Diphosphate (R12433, EC 6.3.1.20). Catalysed by lipoate---protein ligase: unnamed protein product, lplA.
* Dihydrolipoate <=> Dihydrolipoyl-AMP. ATP + Dihydrolipoate <=> Dihydrolipoyl-AMP + Diphosphate (R12434). Catalysed by lipoate---protein ligase: unnamed protein product, lplA.
* Acyl-[acyl-carrier protein] + Malonyl-[acyl-carrier protein] <=> 3-Oxoacyl-[acyl-carrier protein] + CO2 + Acyl-carrier protein (R02768, EC 2.3.1.179). Catalysed by 3-oxoacyl-[acyl-carrier-protein] synthase II: fab.

## Other genes on the map
* atpB (SH0926): ATP synthase A chain [K02108]
* atpF (SH0928): ATP synthase B chain [K02109]
* atpE (SH0927): ATP synthase C chain [K02110]
* atpA (SH0930): ATP synthase alpha chain [K02111; EC 7.1.2.2, 7.2.2.1]
* atpD (SH0932): ATP synthase beta chain [K02112; EC 7.1.2.2, 7.2.2.1]
* atpH (SH0929): ATP synthase delta chain [K02113]
* atpC (SH0933): FoF1-ATP synthase epsilon subunit [K02114]
* atpG (SH0931): ATP synthase gamma chain [K02115]
* mecA (SH0091): penicillin binding protein 2 prime [K02545; EC 3.4.16.4]
* unnamed protein product (SH0278): N-acetylglucosamine-6-phosphate isomerase homolog [K02564; EC 3.5.99.6]
* unnamed protein product (SH2010): hypothetical protein, similar to NADH dehydrogenase [K03885; EC 1.6.5.9]
* unnamed protein product (SH2013): hypothetical protein, similar to NADH dehydrogenase [K03885; EC 1.6.5.9]
* sgtB (SH1086): monofunctional glycosyltransferase [K04478; EC 2.4.99.28]
* pbp2 (SH1462): penicillin-binding protein 2 [K05366; EC 2.4.99.28, 3.4.16.4]
* unnamed protein product (SH0303): hypothetical protein, similar to penicillin-binding protein 4 [K07258; EC 3.4.16.4]
* pbp4 (SH2254): penicillin binding protein 4 [K07258; EC 3.4.16.4]
* unnamed protein product (SH0186): hypothetical protein, similar to D-alanyl-D-alanine carboxypeptidase [K07260; EC 3.4.17.14]
* sgtA (SH1191): transglycosylase SgtA homolog [K12551; EC 2.4.99.28]
* pbpA (SH1734): penicillin-binding protein 1 [K12552; EC 3.4.-.-]
* pbp3 (SH1364): penicillin-binding protein 3 [K12553; EC 3.4.-.-]

## Modules complete in this genome
* Valine/isoleucine biosynthesis, pyruvate => valine / 2-oxobutanoate => isoleucine (M00019)
* Cysteine biosynthesis, serine => cysteine (M00021)
* Shikimate pathway, phosphoenolpyruvate + erythrose-4P => chorismate (M00022)
* Tryptophan biosynthesis, chorismate => tryptophan (M00023)
* Riboflavin biosynthesis, plants and bacteria, GTP => riboflavin/FMN/FAD (M00125)
* Tetrahydrofolate biosynthesis, GTP => THF (M00126)
* C10-C20 isoprenoid biosynthesis, bacteria (M00364)
* De novo purine biosynthesis, PRPP + glutamine => IMP (M00048)
* Adenine ribonucleotide biosynthesis, IMP => ADP,ATP (M00049)
* Guanine ribonucleotide biosynthesis, IMP => GDP,GTP (M00050)
* Pyrimidine ribonucleotide biosynthesis, UMP => UDP/UTP,CDP/CTP (M00052)
* Deoxyribonucleotide biosynthesis, ADP/GDP/CDP/UDP => dATP/dGTP/dCTP/dUTP (M00053)
* beta-Oxidation, acyl-CoA synthesis (M00086)
* C1-unit interconversion, prokaryotes (M00140)
* Formaldehyde assimilation, ribulose monophosphate pathway (M00345)
* Citrate cycle, first carbon oxidation, oxaloacetate => 2-oxoglutarate (M00010)
* Citrate cycle, second carbon oxidation, 2-oxoglutarate => oxaloacetate (M00011)
* Glycolysis, core module involving three-carbon compounds (M00002)
* Gluconeogenesis, oxaloacetate => fructose-6P (M00003)
* Pentose phosphate pathway (Pentose phosphate cycle) (M00004)
* PRPP biosynthesis, ribose-5P => PRPP (M00005)
* Pentose phosphate pathway, oxidative phase, glucose-6P => ribulose-5P (M00006)
* Glycolysis (Embden-Meyerhof pathway), glucose => pyruvate (M00001)
* Menaquinone biosynthesis, chorismate (+ polyprenyl-PP) => menaquinol (M00116)
* Pantothenate biosynthesis, valine/L-aspartate => pantothenate (M00119)
* Pentose phosphate pathway, non-oxidative phase, fructose-6P => ribose-5P (M00007)
* Citrate cycle (TCA cycle, Krebs cycle) (M00009)
* Methionine biosynthesis, aspartate => homoserine => methionine (M00017)
* Threonine biosynthesis, aspartate => homoserine => threonine (M00018)
* Coenzyme A biosynthesis, pantothenate => CoA (M00120)
* Assimilatory sulfate reduction, sulfate => H2S (M00176)
* UDP-Glc biosynthesis, Glc => UDP-Glc (M00549)
* Betaine biosynthesis, choline => betaine (M00555)
* Glycine cleavage system (M00621)
* Cytochrome aa3-600 menaquinol oxidase (M00416)
* Isoleucine biosynthesis, threonine => 2-oxobutanoate => isoleucine (M00570)
* F-type ATPase, prokaryotes and chloroplasts (M00157)
* Phosphate acetyltransferase-acetate kinase pathway, acetyl-CoA => acetate (M00579)
* Pentose phosphate pathway, archaea, fructose-6P => ribose-5P (M00580)
* Leucine biosynthesis, 2-oxoisovalerate => 2-oxoisocaproate (M00432)
* Fatty acid biosynthesis, initiation (M00082)
* Fatty acid biosynthesis, elongation (M00083)
* Pyruvate oxidation, pyruvate => acetyl-CoA (M00307)
* Arginine biosynthesis, ornithine => arginine (M00844)
* Siroheme biosynthesis, glutamyl-tRNA => siroheme (M00846)
* Staphyloferrin A biosynthesis, L-ornithine => staphyloferrin A (M00876)
* Lipoic acid biosynthesis, animals and bacteria, octanoyl-ACP => dihydrolipoyl-H => dihydrolipoyl-E2 (M00883)
* Molybdenum cofactor biosynthesis, GTP => molybdenum cofactor (M00880)
* Pyrimidine deoxyribonucleotide biosynthesis, UDP => dTTP (M00938)
* UDP-L-FucNAc biosynthesis, UDP-GlcNAc => UDP-L-FucNAc (M00923)
* Proline degradation, proline => glutamate (M00970)
* Proline metabolism (M00972)
* Heme biosynthesis, bacteria, glutamyl-tRNA => coproporphyrin III => heme (M00926)
* UDP-GlcNAc biosynthesis, prokaryotes, Fru-6P => UDP-GlcNAc (M00909)
* Pyridoxal phosphate biosynthesis, R5P + glyceraldehyde-3P + glutamine => pyridoxal-P (M00916)
* Thiamine salvage pathway, HMP/HET => TMP (M00899)
* UDP-MurNAc biosynthesis, Fru-6P => UDP-MurNAc (M00995)
* PreQ1 biosynthesis, GTP => 7-Aminomethyl-7-deazaguanine (M00988)
* Staphyloxanthin biosynthesis, bacteria, farnesyl-PP => staphyloxanthin (M01038)

## Related pathways
* Glycolysis / Gluconeogenesis; Citrate cycle (TCA cycle); Pentose phosphate pathway; Pentose and glucuronate interconversions; Fructose and mannose metabolism; Galactose metabolism; Ascorbate and aldarate metabolism; Fatty acid biosynthesis; Fatty acid degradation; Ubiquinone and other terpenoid-quinone biosynthesis; Oxidative phosphorylation; Arginine biosynthesis; Purine metabolism; Pyrimidine metabolism; Alanine, aspartate and glutamate metabolism; Glycine, serine and threonine metabolism; Monobactam biosynthesis; Cysteine and methionine metabolism; Valine, leucine and isoleucine degradation; Valine, leucine and isoleucine biosynthesis; Lysine biosynthesis; Lysine degradation; Arginine and proline metabolism; Histidine metabolism; Tyrosine metabolism; Phenylalanine metabolism; Benzoate degradation; Tryptophan metabolism; Phenylalanine, tyrosine and tryptophan biosynthesis; Novobiocin biosynthesis; beta-Alanine metabolism; Taurine and hypotaurine metabolism; Selenocompound metabolism; Cyanoamino acid metabolism; D-Amino acid metabolism; Glutathione metabolism; Starch and sucrose metabolism; Amino sugar and nucleotide sugar metabolism; Streptomycin biosynthesis; O-Antigen nucleotide sugar biosynthesis; O-Antigen repeat unit biosynthesis; Exopolysaccharide biosynthesis; Peptidoglycan biosynthesis; Teichoic acid biosynthesis; Glycerolipid metabolism; Inositol phosphate metabolism; Glycerophospholipid metabolism; Pyruvate metabolism; Dioxin degradation; Xylene degradation; Chloroalkane and chloroalkene degradation; Glyoxylate and dicarboxylate metabolism; Propanoate metabolism; Butanoate metabolism; C5-Branched dibasic acid metabolism; One carbon pool by folate; Methane metabolism; Carbon fixation by Calvin cycle; Other carbon fixation pathways; Thiamine metabolism; Riboflavin metabolism; Vitamin B6 metabolism; Nicotinate and nicotinamide metabolism; Pantothenate and CoA biosynthesis; Biotin metabolism; Lipoic acid metabolism; Folate biosynthesis; Porphyrin metabolism; Terpenoid backbone biosynthesis; Carotenoid biosynthesis; Nitrogen metabolism; Sulfur metabolism; Biosynthesis of various other secondary metabolites; Biosynthesis of various plant secondary metabolites
